521006.8 (emmamglass/PATHGENN): Valine, leucine and isoleucine degradation
Organism: Neisseria gonorrhoeae NCCP11945
12 reactions and 6 genes.
The model file names no subsystems; reactions are grouped by the subsystem or pathway that their identifiers have in BiGG, VMH, KEGG or MetaCyc, so a group may be only a fragment of its pathway.
Identifiers like ngo:NGO1243 are KEGG genes, often of other species, which seem to stand in for this genome's matching genes.

- NAD + (2R)-3-hydroxy-2-methylpropanoate <-> NADH + (2S)-2-methyl-3-oxopropanoate + H+ in the cytosol. 3-Hydroxy-2-methylpropanoate:NAD+ oxidoreductase (EC 1.1.1.31, 1.1.1.35), encoded by ngo:NGO1243.
- 2-Oxoglutarate + L-Valine <-> L-Glutamate + 3-Methyl-2-oxobutanoate in the cytosol. Valine Transaminase (EC 2.6.1.42, 2.6.1.6), encoded by ngo:NGO1665.
- L-Isoleucine + 2-Oxoglutarate <-> L-Glutamate + 3MOP in the cytosol. Isoleucine Transaminase (EC 2.6.1.42), encoded by ngo:NGO1665.
- L-Leucine + 2-Oxoglutarate <-> L-Glutamate + 4MOP in the cytosol. BRANCHED-CHAINAMINOTRANSFERLEU-RXN (EC 2.6.1.42, 2.6.1.6, 2.6.1.67), encoded by ngo:NGO1665.
- 4MOP + TPP + H+ <-> 3-Methyl-1-hydroxybutyl-TPP + CO2 in the cytosol. 3-methyl-2-oxobutanoate dehydrogenase, 4-Methyl-2-oxopentanoate transforming (EC 1.2.4.4), encoded by sta:STHERM_c19760.
- TPP + H+ + 3MOP <-> 2-Methyl-1-hydroxybutyl-TPP + CO2 in the cytosol. 3-methyl-2-oxobutanoate dehydrogenase, 3-Methyl-2-oxopentanoate transforming (EC 1.2.4.4), encoded by sta:STHERM_c19760.
- TPP + H+ + 3-Methyl-2-oxobutanoate <-> CO2 + 2-Methyl-1-hydroxypropyl-TPP in the cytosol. 3-methyl-2-oxobutanoate dehydrogenase (EC 1.2.4.4), encoded by sta:STHERM_c19760.
- 2-Methyl-1-hydroxypropyl-TPP + Lipoamide <-> TPP + S-(2-Methylpropionyl)-dihydrolipoamide in the cytosol. 3-methyl-2-oxobutanoate dehydrogenase, 2-Methyl-1-hydroxypropyl-ThPP transforming (EC 1.2.4.4), encoded by sta:STHERM_c19760.
- Methacrylyl-CoA + H2O <-> (S)-3-Hydroxyisobutyryl-CoA in the cytosol. (S)-3-Hydroxyisobutyryl-CoA hydro-lyase (EC 4.2.1.17), encoded by dex:HWD60_13890.
- 2-methyl-3-hydroxy-butyryl-CoA <-> Tiglyl-CoA + H2O in the cytosol. Unsaturated Acyl-Coa Hydratase (EC 4.2.1.17), encoded by dex:HWD60_13890.
- Isovaleryl-CoA + FAD <-> FADH2 + Dimethylacryloyl-CoA in the cytosol. Isovaleryl-Coa Dehydrogenase (EC 1.3.8.4, 1.3.99.10, 1.3.99.3), encoded by pamn:JCM7685_2177 or sphz:E3D81_05400.
- Dimethylacryloyl-CoA + H2O <-> 3-Hydroxyisovaleryl-CoA in the cytosol. Enoyl-Coa Hydratase, 3-Hydroxyisovaleryl-Coa Forming (EC 4.2.1.17), encoded by dex:HWD60_13890.

Genes: ngo:NGO1243, sta:STHERM_c19760, ngo:NGO1665, dex:HWD60_13890, pamn:JCM7685_2177, sphz:E3D81_05400